ATLASmodel_new (apachecolab/GEM-Generation-Pipeline): Reactions with no subsystem (part 52 of 453)
Organism: an organism or community that the file does not name
133845 reactions.

11228. R8501
   H2O + Oxygen + Thermospermine <=> Hydrogen peroxide|H2O2|Oxydol| + Spermidine + 3-Aminopropanal

11229. R8504
   H2O + Oxygen + N-Hydroxy-L-phenylalanine <=> Hydrogen peroxide|H2O2|Oxydol| + Phenylpyruvate + Hydroxylamine

11230. R7268
   H2O + NAD+|NAD|Nicotinamideadenine dinucleotide|DPN|Diphosphopyridinenucleotide|Nadide| + N-Acetyl-L-phenylalanine <=> NADH|DPNH|Reducednicotinamide adenine dinucleotide| + H+ + Phenylpyruvate + Acetamide

11231. R7274
   H2O + NAD+|NAD|Nicotinamideadenine dinucleotide|DPN|Diphosphopyridinenucleotide|Nadide| + N-Adenylyl-L-phenylalanine <=> NADH|DPNH|Reducednicotinamide adenine dinucleotide| + H+ + Phenylpyruvate + Adenosine 5'-phosphoramidate

11232. R7582
   H2O + NADP+|NADP|Nicotinamideadenine dinucleotide phosphate|beta-Nicotinamideadenine dinucleotide phosphate|TPN|Triphosphopyridinenucleotide| + N-Hydroxy-L-phenylalanine <=> NADPH + H+ + Phenylpyruvate + Hydroxylamine

11233. R7690
   NADPH + Ammonia + H+ + Phenylpyruvate <=> H2O + NADP+|NADP|Nicotinamideadenine dinucleotide phosphate|beta-Nicotinamideadenine dinucleotide phosphate|TPN|Triphosphopyridinenucleotide| + L-Phenylalanine

11234. R1274
   NADPH + H+ + 3-Oxotetradecanoyl-CoA <=> NADP+|NADP|Nicotinamideadenine dinucleotide phosphate|beta-Nicotinamideadenine dinucleotide phosphate|TPN|Triphosphopyridinenucleotide| + (S)-3-Hydroxytetradecanoyl-CoA

11235. R10681
   Hydrogen peroxide|H2O2|Oxydol| + (S)-3-Hydroxytetradecanoyl-CoA <=> 2 H2O + 3-Oxotetradecanoyl-CoA

11236. R27730
   Acetyl-CoA|Acetylcoenzyme A| + Dodecanoyl-[acyl-carrier protein] <=> Thiol + 3-Oxotetradecanoyl-CoA

11237. R3195
   NADP+|NADP|Nicotinamideadenine dinucleotide phosphate|beta-Nicotinamideadenine dinucleotide phosphate|TPN|Triphosphopyridinenucleotide| + Thiol + (E)-2-Hexenal <=> NADPH + trans-Hex-2-enoyl-[acp]

11238. R6804
   FAD + Hexanoyl-[acp] <=> FADH2 + trans-Hex-2-enoyl-[acp]

11239. R21597
   NADH|DPNH|Reducednicotinamide adenine dinucleotide| + Oxygen + H+ + Hexanoyl-[acp] <=> 2 H2O + NAD+|NAD|Nicotinamideadenine dinucleotide|DPN|Diphosphopyridinenucleotide|Nadide| + trans-Hex-2-enoyl-[acp]

11240. R6023
   NADH|DPNH|Reducednicotinamide adenine dinucleotide| + H+ + Triticonazole <=> NAD+|NAD|Nicotinamideadenine dinucleotide|DPN|Diphosphopyridinenucleotide|Nadide| + Metconazole

11241. R6555
   NADPH + H+ + Triticonazole <=> NADP+|NADP|Nicotinamideadenine dinucleotide phosphate|beta-Nicotinamideadenine dinucleotide phosphate|TPN|Triphosphopyridinenucleotide| + Metconazole

11242. R9546
   Oxygen + Metconazole <=> Hydrogen peroxide|H2O2|Oxydol| + Triticonazole

11243. R8505
   H2O + Oxygen + N-Hydroxy-L-tryptophan <=> Hydrogen peroxide|H2O2|Oxydol| + Hydroxylamine + Indolepyruvate

11244. R7023
   H2O + NAD+|NAD|Nicotinamideadenine dinucleotide|DPN|Diphosphopyridinenucleotide|Nadide| + N-Hydroxy-L-tryptophan <=> NADH|DPNH|Reducednicotinamide adenine dinucleotide| + H+ + Hydroxylamine + Indolepyruvate

11245. R7033
   H2O + NAD+|NAD|Nicotinamideadenine dinucleotide|DPN|Diphosphopyridinenucleotide|Nadide| + N-Hydroxy-L-isoleucine <=> NADH|DPNH|Reducednicotinamide adenine dinucleotide| + H+ + Hydroxylamine + (S)-3-Methyl-2-oxopentanoic acid

11246. R7100
   H2O + NAD+|NAD|Nicotinamideadenine dinucleotide|DPN|Diphosphopyridinenucleotide|Nadide| + N6-Hydroxy-L-lysine <=> NADH|DPNH|Reducednicotinamide adenine dinucleotide| + H+ + Hydroxylamine + L-2-Aminoadipate 6-semialdehyde

11247. R7243
   H2O + NAD+|NAD|Nicotinamideadenine dinucleotide|DPN|Diphosphopyridinenucleotide|Nadide| + N-Hydroxy-L-tyrosine <=> NADH|DPNH|Reducednicotinamide adenine dinucleotide| + H+ + Hydroxylamine + 3-(4-Hydroxyphenyl)pyruvate

11248. R4452
   Oxygen + 3-(4-Hydroxyphenyl)pyruvate + 4-Hydroxy-2-oxopentanoate <=> 2 CO2 + 4-Hydroxyphenylacetate + (R)-3-Hydroxybutanoate

11249. R4464
   Oxygen + 3-(4-Hydroxyphenyl)pyruvate + L-2-Amino-6-oxoheptanedioate <=> 2 CO2 + 4-Hydroxyphenylacetate + L-2-Aminoadipate

11250. R5737
   H2O + Ubiquinone + 3-(4-Hydroxyphenyl)pyruvate <=> CO2 + Ubiquinol + 4-Hydroxyphenylacetate

11251. R11684
   NADH|DPNH|Reducednicotinamide adenine dinucleotide| + Oxygen + H+ + 4-Hydroxyhydratropate <=> H2O + NAD+|NAD|Nicotinamideadenine dinucleotide|DPN|Diphosphopyridinenucleotide|Nadide| + Formaldehyde + 4-Hydroxyphenylacetate

11252. R6024
   NADH|DPNH|Reducednicotinamide adenine dinucleotide| + H+ + Uniconazole P <=> NAD+|NAD|Nicotinamideadenine dinucleotide|DPN|Diphosphopyridinenucleotide|Nadide| + Paclobutrazol

11253. R6556
   NADPH + H+ + Uniconazole P <=> NADP+|NADP|Nicotinamideadenine dinucleotide phosphate|beta-Nicotinamideadenine dinucleotide phosphate|TPN|Triphosphopyridinenucleotide| + Paclobutrazol

11254. R9547
   Oxygen + Paclobutrazol <=> Hydrogen peroxide|H2O2|Oxydol| + Uniconazole P

11255. R22453
   2 H+ + Diniconazole <=> Cl- + Uniconazole P

11256. R12623
   NADH|DPNH|Reducednicotinamide adenine dinucleotide| + Oxygen + H+ + Chlorobenzene <=> NAD+|NAD|Nicotinamideadenine dinucleotide|DPN|Diphosphopyridinenucleotide|Nadide| + Catechol + Cl-

11257. R6025
   NADH|DPNH|Reducednicotinamide adenine dinucleotide| + H+ + 2',7-Dihydroxy-4',5'-methylenedioxyisoflavone <=> NAD+|NAD|Nicotinamideadenine dinucleotide|DPN|Diphosphopyridinenucleotide|Nadide| + (+)-Sophorol

11258. R6027
   NADH|DPNH|Reducednicotinamide adenine dinucleotide| + H+ + 2-Oxohept-3-enedioate <=> NAD+|NAD|Nicotinamideadenine dinucleotide|DPN|Diphosphopyridinenucleotide|Nadide| + 2-Oxopimelate

11259. R5715
   H2O + Ubiquinone + 2-Oxopimelate <=> CO2 + Ubiquinol + Adipate

11260. R11901
   Oxygen + Alkanesulfonate + 2-Oxopimelate <=> CO2 + Aldehyde + Sulfite + Adipate

11261. R11967
   Oxygen + L-Homocysteic acid + 2-Oxopimelate <=> CO2 + Sulfite + L-Aspartate 4-semialdehyde + Adipate

11262. R7002
   H2O + NAD+|NAD|Nicotinamideadenine dinucleotide|DPN|Diphosphopyridinenucleotide|Nadide| + Carboxynorspermidine <=> NADH|DPNH|Reducednicotinamide adenine dinucleotide| + H+ + L-Aspartate 4-semialdehyde + 1,3-Diaminopropane

11263. R6030
   NADH|DPNH|Reducednicotinamide adenine dinucleotide| + H+ + Senkyunolide <=> NAD+|NAD|Nicotinamideadenine dinucleotide|DPN|Diphosphopyridinenucleotide|Nadide| + Cnidilide

11264. R6515
   NADPH + H+ + Senkyunolide <=> NADP+|NADP|Nicotinamideadenine dinucleotide phosphate|beta-Nicotinamideadenine dinucleotide phosphate|TPN|Triphosphopyridinenucleotide| + Cnidilide

11265. R133462
   Neocnidilide <=> Cnidilide

11266. R1278
   NADPH + H+ + 3-Oxohexanoyl-CoA <=> NADP+|NADP|Nicotinamideadenine dinucleotide phosphate|beta-Nicotinamideadenine dinucleotide phosphate|TPN|Triphosphopyridinenucleotide| + (S)-Hydroxyhexanoyl-CoA

11267. R10685
   Hydrogen peroxide|H2O2|Oxydol| + (S)-Hydroxyhexanoyl-CoA <=> 2 H2O + 3-Oxohexanoyl-CoA

11268. R27733
   Acetyl-CoA|Acetylcoenzyme A| + Butyryl-[acp] <=> Thiol + 3-Oxohexanoyl-CoA

11269. R3199
   NADP+|NADP|Nicotinamideadenine dinucleotide phosphate|beta-Nicotinamideadenine dinucleotide phosphate|TPN|Triphosphopyridinenucleotide| + Thiol + 2-Aminomalonate semialdehyde <=> NADPH + Aminomalonyl-[acp]

11270. R40648
   Acetate + Aminomalonyl-[acp] <=> CO2 + Thiol + 2-Amino-3-oxobutanoate

11271. R10269
   NAD+|NAD|Nicotinamideadenine dinucleotide|DPN|Diphosphopyridinenucleotide|Nadide| + 2 Thiol <=> NADH|DPNH|Reducednicotinamide adenine dinucleotide| + H+ + Oxidized thiol-containing reductant

11272. R10893
   Hydrogen peroxide|H2O2|Oxydol| + 2 Thiol <=> 2 H2O + Oxidized thiol-containing reductant

11273. R6035
   NADH|DPNH|Reducednicotinamide adenine dinucleotide| + H+ + Ophiopogonone A <=> NAD+|NAD|Nicotinamideadenine dinucleotide|DPN|Diphosphopyridinenucleotide|Nadide| + Ophiopogonanone A

11274. R6525
   NADPH + H+ + Ophiopogonone A <=> NADP+|NADP|Nicotinamideadenine dinucleotide phosphate|beta-Nicotinamideadenine dinucleotide phosphate|TPN|Triphosphopyridinenucleotide| + Ophiopogonanone A

11275. R1280
   NADPH + H+ + 19-Oxoandrost-4-ene-3,17-dione <=> NADP+|NADP|Nicotinamideadenine dinucleotide phosphate|beta-Nicotinamideadenine dinucleotide phosphate|TPN|Triphosphopyridinenucleotide| + 19-Hydroxyandrost-4-ene-3,17-dione

11276. R1283
   NADPH + H+ + 19-Hydroxyandrost-4-ene-3,17-dione <=> NADP+|NADP|Nicotinamideadenine dinucleotide phosphate|beta-Nicotinamideadenine dinucleotide phosphate|TPN|Triphosphopyridinenucleotide| + 19-Hydroxytestosterone

11277. R1282
   NADPH + H+ + 19-Oxotestosterone <=> NADP+|NADP|Nicotinamideadenine dinucleotide phosphate|beta-Nicotinamideadenine dinucleotide phosphate|TPN|Triphosphopyridinenucleotide| + 19-Hydroxytestosterone

11278. R10687
   Hydrogen peroxide|H2O2|Oxydol| + 19-Hydroxytestosterone <=> 2 H2O + 19-Oxotestosterone

11279. R1284
   NADPH + H+ + 19-Oxoandrost-4-ene-3,17-dione <=> NADP+|NADP|Nicotinamideadenine dinucleotide phosphate|beta-Nicotinamideadenine dinucleotide phosphate|TPN|Triphosphopyridinenucleotide| + 19-Oxotestosterone

11280. R1281
   NADPH + H+ + 7alpha-Hydroxyandrost-4-ene-3,17-dione <=> NADP+|NADP|Nicotinamideadenine dinucleotide phosphate|beta-Nicotinamideadenine dinucleotide phosphate|TPN|Triphosphopyridinenucleotide| + 7alpha-Hydroxytestosterone

11281. R6645
   NADPH + H+ + 7alpha,17beta-Dihydroxyandrosta-1,4-dien-3-one <=> NADP+|NADP|Nicotinamideadenine dinucleotide phosphate|beta-Nicotinamideadenine dinucleotide phosphate|TPN|Triphosphopyridinenucleotide| + 7alpha-Hydroxytestosterone

11282. R9760
   Oxygen + 7alpha-Hydroxytestosterone <=> Hydrogen peroxide|H2O2|Oxydol| + 7alpha,17beta-Dihydroxyandrosta-1,4-dien-3-one

11283. R13597
   NADPH + Oxygen + H+ + Boldenone <=> H2O + NADP+|NADP|Nicotinamideadenine dinucleotide phosphate|beta-Nicotinamideadenine dinucleotide phosphate|TPN|Triphosphopyridinenucleotide| + 7alpha,17beta-Dihydroxyandrosta-1,4-dien-3-one

11284. R15790
   NADH|DPNH|Reducednicotinamide adenine dinucleotide| + Oxygen + H+ + Boldenone <=> H2O + NAD+|NAD|Nicotinamideadenine dinucleotide|DPN|Diphosphopyridinenucleotide|Nadide| + 7alpha,17beta-Dihydroxyandrosta-1,4-dien-3-one

11285. R20103
   Oxygen + 2 H+ + Boldenone <=> H2O + 7alpha,17beta-Dihydroxyandrosta-1,4-dien-3-one

11286. R6036
   NAD+|NAD|Nicotinamideadenine dinucleotide|DPN|Diphosphopyridinenucleotide|Nadide| + Curdione <=> NADH|DPNH|Reducednicotinamide adenine dinucleotide| + H+ + Dehydrocurdione

11287. R6526
   NADP+|NADP|Nicotinamideadenine dinucleotide phosphate|beta-Nicotinamideadenine dinucleotide phosphate|TPN|Triphosphopyridinenucleotide| + Curdione <=> NADPH + H+ + Dehydrocurdione

11288. R133593
   (4S,5S)-(+)-Germacrone 4,5-epoxide <=> Dehydrocurdione

11289. R6040
   NAD+|NAD|Nicotinamideadenine dinucleotide|DPN|Diphosphopyridinenucleotide|Nadide| + 5,6-Dihydro-5-fluorouracil <=> NADH|DPNH|Reducednicotinamide adenine dinucleotide| + H+ + 5-FU

11290. R6041
   NADH|DPNH|Reducednicotinamide adenine dinucleotide| + H+ + (5R)-Carbapen-2-em-3-carboxylate <=> NAD+|NAD|Nicotinamideadenine dinucleotide|DPN|Diphosphopyridinenucleotide|Nadide| + (3S,5S)-Carbapenam-3-carboxylic acid

11291. R6521
   NADPH + H+ + (5R)-Carbapen-2-em-3-carboxylate <=> NADP+|NADP|Nicotinamideadenine dinucleotide phosphate|beta-Nicotinamideadenine dinucleotide phosphate|TPN|Triphosphopyridinenucleotide| + (3S,5S)-Carbapenam-3-carboxylic acid

11292. R9525
   Oxygen + (3S,5S)-Carbapenam-3-carboxylic acid <=> Hydrogen peroxide|H2O2|Oxydol| + (5R)-Carbapen-2-em-3-carboxylate

11293. R8506
   H2O + Oxygen + UDP-2,3-diacetamido-2,3-dideoxy-alpha-D-glucuronate <=> Hydrogen peroxide|H2O2|Oxydol| + Acetamide + UDP-2-acetamido-2-deoxy-alpha-D-ribo-hex-3-uluronate

11294. R7024
   H2O + NAD+|NAD|Nicotinamideadenine dinucleotide|DPN|Diphosphopyridinenucleotide|Nadide| + UDP-2,3-diacetamido-2,3-dideoxy-alpha-D-glucuronate <=> NADH|DPNH|Reducednicotinamide adenine dinucleotide| + H+ + Acetamide + UDP-2-acetamido-2-deoxy-alpha-D-ribo-hex-3-uluronate

11295. R7036
   H2O + NAD+|NAD|Nicotinamideadenine dinucleotide|DPN|Diphosphopyridinenucleotide|Nadide| + UDP-2-acetamido-3-amino-2,3-dideoxy-alpha-D-glucuronate <=> NADH|DPNH|Reducednicotinamide adenine dinucleotide| + Ammonia + H+ + UDP-2-acetamido-2-deoxy-alpha-D-ribo-hex-3-uluronate

11296. R7584
   H2O + NADP+|NADP|Nicotinamideadenine dinucleotide phosphate|beta-Nicotinamideadenine dinucleotide phosphate|TPN|Triphosphopyridinenucleotide| + UDP-2,3-diacetamido-2,3-dideoxy-alpha-D-glucuronate <=> NADPH + H+ + Acetamide + UDP-2-acetamido-2-deoxy-alpha-D-ribo-hex-3-uluronate

11297. R7596
   H2O + NADP+|NADP|Nicotinamideadenine dinucleotide phosphate|beta-Nicotinamideadenine dinucleotide phosphate|TPN|Triphosphopyridinenucleotide| + UDP-2-acetamido-3-amino-2,3-dideoxy-alpha-D-glucuronate <=> NADPH + Ammonia + H+ + UDP-2-acetamido-2-deoxy-alpha-D-ribo-hex-3-uluronate

11298. R8522
   H2O + Oxygen + UDP-2-acetamido-3-amino-2,3-dideoxy-alpha-D-glucuronate <=> Ammonia + Hydrogen peroxide|H2O2|Oxydol| + UDP-2-acetamido-2-deoxy-alpha-D-ribo-hex-3-uluronate

11299. R8507
   H2O + Oxygen + alpha-Aminoadipate carrier protein LysW <=> 2-Oxoglutarate + Hydrogen peroxide|H2O2|Oxydol| + Amine

11300. R7107
   H2O + NAD+|NAD|Nicotinamideadenine dinucleotide|DPN|Diphosphopyridinenucleotide|Nadide| + Nopaline <=> NADH|DPNH|Reducednicotinamide adenine dinucleotide| + 2-Oxoglutarate + L-Arginine + H+

11301. R7108
   H2O + NAD+|NAD|Nicotinamideadenine dinucleotide|DPN|Diphosphopyridinenucleotide|Nadide| + Ornaline <=> NADH|DPNH|Reducednicotinamide adenine dinucleotide| + 2-Oxoglutarate + L-Ornithine + H+

11302. R7160
   H2O + NAD+|NAD|Nicotinamideadenine dinucleotide|DPN|Diphosphopyridinenucleotide|Nadide| + N-Formyl-L-glutamate <=> NADH|DPNH|Reducednicotinamide adenine dinucleotide| + 2-Oxoglutarate + H+ + Formamide

11303. R7177
   H2O + NAD+|NAD|Nicotinamideadenine dinucleotide|DPN|Diphosphopyridinenucleotide|Nadide| + Glutamyl-glutamic acid <=> NADH|DPNH|Reducednicotinamide adenine dinucleotide| + 2-Oxoglutarate + H+ + Isoglutamine

11304. R6977
   NADH|DPNH|Reducednicotinamide adenine dinucleotide| + Ammonia + H+ + 4-Oxoglutaramate <=> H2O + NAD+|NAD|Nicotinamideadenine dinucleotide|DPN|Diphosphopyridinenucleotide|Nadide| + Isoglutamine

11305. R7536
   NADPH + Ammonia + H+ + 4-Oxoglutaramate <=> H2O + NADP+|NADP|Nicotinamideadenine dinucleotide phosphate|beta-Nicotinamideadenine dinucleotide phosphate|TPN|Triphosphopyridinenucleotide| + Isoglutamine

11306. R7736
   H2O + NADP+|NADP|Nicotinamideadenine dinucleotide phosphate|beta-Nicotinamideadenine dinucleotide phosphate|TPN|Triphosphopyridinenucleotide| + Glutamyl-glutamic acid <=> NADPH + 2-Oxoglutarate + H+ + Isoglutamine

11307. R7881
   NADP+|NADP|Nicotinamideadenine dinucleotide phosphate|beta-Nicotinamideadenine dinucleotide phosphate|TPN|Triphosphopyridinenucleotide| + 2'-Deoxymugineic acid + Isoglutamine <=> NADPH + H+ + 2-Oxoglutaramate + Nicotianamine

11308. R7363
   NADPH + Ammonia + H+ + 3''-Deamino-3''-oxonicotianamine <=> H2O + NADP+|NADP|Nicotinamideadenine dinucleotide phosphate|beta-Nicotinamideadenine dinucleotide phosphate|TPN|Triphosphopyridinenucleotide| + Nicotianamine

11309. R7990
   NADP+|NADP|Nicotinamideadenine dinucleotide phosphate|beta-Nicotinamideadenine dinucleotide phosphate|TPN|Triphosphopyridinenucleotide| + L-Ornithine + 2'-Deoxymugineic acid <=> NADPH + H+ + 5-Aminolevulinate + Nicotianamine

11310. R8021
   NADP+|NADP|Nicotinamideadenine dinucleotide phosphate|beta-Nicotinamideadenine dinucleotide phosphate|TPN|Triphosphopyridinenucleotide| + L-Glutamate + 2'-Deoxymugineic acid <=> NADPH + 2-Oxoglutarate + H+ + Nicotianamine

11311. R7340
   H2O + NAD+|NAD|Nicotinamideadenine dinucleotide|DPN|Diphosphopyridinenucleotide|Nadide| + N-Carbamyl-L-glutamate <=> NADH|DPNH|Reducednicotinamide adenine dinucleotide| + 2-Oxoglutarate + H+ + Urea

11312. R7361
   H2O + NADP+|NADP|Nicotinamideadenine dinucleotide phosphate|beta-Nicotinamideadenine dinucleotide phosphate|TPN|Triphosphopyridinenucleotide| + (5-L-Glutamyl)-L-glutamate <=> NADPH + 2-Oxoglutarate + L-Glutamine + H+

11313. R7382
   H2O + NADP+|NADP|Nicotinamideadenine dinucleotide phosphate|beta-Nicotinamideadenine dinucleotide phosphate|TPN|Triphosphopyridinenucleotide| + N-Carbamyl-L-glutamate <=> NADPH + 2-Oxoglutarate + H+ + Urea

11314. R7716
   H2O + NADP+|NADP|Nicotinamideadenine dinucleotide phosphate|beta-Nicotinamideadenine dinucleotide phosphate|TPN|Triphosphopyridinenucleotide| + N-Acetyl-L-glutamate <=> NADPH + 2-Oxoglutarate + H+ + Acetamide

11315. R7725
   H2O + NADP+|NADP|Nicotinamideadenine dinucleotide phosphate|beta-Nicotinamideadenine dinucleotide phosphate|TPN|Triphosphopyridinenucleotide| + N-Formyl-L-glutamate <=> NADPH + 2-Oxoglutarate + H+ + Formamide

11316. R7726
   H2O + NADP+|NADP|Nicotinamideadenine dinucleotide phosphate|beta-Nicotinamideadenine dinucleotide phosphate|TPN|Triphosphopyridinenucleotide| + N-Methyl-L-glutamate <=> NADPH + 2-Oxoglutarate + H+ + Methylamine

11317. R7329
   H2O + NAD+|NAD|Nicotinamideadenine dinucleotide|DPN|Diphosphopyridinenucleotide|Nadide| + L-Metanephrine <=> NADH|DPNH|Reducednicotinamide adenine dinucleotide| + H+ + Methylamine + 3-Methoxy-4-hydroxyphenylglycolaldehyde

11318. R7335
   H2O + NAD+|NAD|Nicotinamideadenine dinucleotide|DPN|Diphosphopyridinenucleotide|Nadide| + N-Monomethyl-2-aminoethylphosphonate <=> NADH|DPNH|Reducednicotinamide adenine dinucleotide| + H+ + Methylamine + Phosphonoacetaldehyde

11319. R7348
   H2O + NAD+|NAD|Nicotinamideadenine dinucleotide|DPN|Diphosphopyridinenucleotide|Nadide| + N-Methylserotonin <=> NADH|DPNH|Reducednicotinamide adenine dinucleotide| + H+ + Methylamine + 5-Hydroxyindoleacetaldehyde

11320. R7349
   H2O + NAD+|NAD|Nicotinamideadenine dinucleotide|DPN|Diphosphopyridinenucleotide|Nadide| + N-Methyltryptamine <=> NADH|DPNH|Reducednicotinamide adenine dinucleotide| + H+ + Methylamine + Indole-3-acetaldehyde

11321. R7371
   H2O + NADP+|NADP|Nicotinamideadenine dinucleotide phosphate|beta-Nicotinamideadenine dinucleotide phosphate|TPN|Triphosphopyridinenucleotide| + L-Metanephrine <=> NADPH + H+ + Methylamine + 3-Methoxy-4-hydroxyphenylglycolaldehyde

11322. R7377
   H2O + NADP+|NADP|Nicotinamideadenine dinucleotide phosphate|beta-Nicotinamideadenine dinucleotide phosphate|TPN|Triphosphopyridinenucleotide| + N-Monomethyl-2-aminoethylphosphonate <=> NADPH + H+ + Methylamine + Phosphonoacetaldehyde

11323. R7390
   H2O + NADP+|NADP|Nicotinamideadenine dinucleotide phosphate|beta-Nicotinamideadenine dinucleotide phosphate|TPN|Triphosphopyridinenucleotide| + N-Methylserotonin <=> NADPH + H+ + Methylamine + 5-Hydroxyindoleacetaldehyde

11324. R7391
   H2O + NADP+|NADP|Nicotinamideadenine dinucleotide phosphate|beta-Nicotinamideadenine dinucleotide phosphate|TPN|Triphosphopyridinenucleotide| + N-Methyltryptamine <=> NADPH + H+ + Methylamine + Indole-3-acetaldehyde

11325. R7428
   H2O + NADP+|NADP|Nicotinamideadenine dinucleotide phosphate|beta-Nicotinamideadenine dinucleotide phosphate|TPN|Triphosphopyridinenucleotide| + Epinine <=> NADPH + H+ + Methylamine + 3,4-Dihydroxyphenylacetaldehyde

11326. R7447
   H2O + NADP+|NADP|Nicotinamideadenine dinucleotide phosphate|beta-Nicotinamideadenine dinucleotide phosphate|TPN|Triphosphopyridinenucleotide| + 3-Methylamino-L-alanine <=> NADPH + H+ + Methylamine + 2-Aminomalonate semialdehyde

11327. R7486
   H2O + NADP+|NADP|Nicotinamideadenine dinucleotide phosphate|beta-Nicotinamideadenine dinucleotide phosphate|TPN|Triphosphopyridinenucleotide| + N-Methyl-D-aspartic acid <=> NADPH + Oxaloacetate + H+ + Methylamine

11328. R7650
   H2O + NADP+|NADP|Nicotinamideadenine dinucleotide phosphate|beta-Nicotinamideadenine dinucleotide phosphate|TPN|Triphosphopyridinenucleotide| + Sarcosine <=> NADPH + Glyoxylate + H+ + Methylamine

11329. R7673
   H2O + NADP+|NADP|Nicotinamideadenine dinucleotide phosphate|beta-Nicotinamideadenine dinucleotide phosphate|TPN|Triphosphopyridinenucleotide| + L-Adrenaline <=> NADPH + H+ + Methylamine + 3,4-Dihydroxymandelaldehyde

11330. R7761
   H2O + NADP+|NADP|Nicotinamideadenine dinucleotide phosphate|beta-Nicotinamideadenine dinucleotide phosphate|TPN|Triphosphopyridinenucleotide| + N-Methyltyramine <=> NADPH + H+ + Methylamine + 4-Hydroxyphenylacetaldehyde

11331. R7780
   H2O + NADP+|NADP|Nicotinamideadenine dinucleotide phosphate|beta-Nicotinamideadenine dinucleotide phosphate|TPN|Triphosphopyridinenucleotide| + N-Methyl-L-alanine <=> NADPH + Pyruvate + H+ + Methylamine

11332. R7781
   H2O + NADP+|NADP|Nicotinamideadenine dinucleotide phosphate|beta-Nicotinamideadenine dinucleotide phosphate|TPN|Triphosphopyridinenucleotide| + N-Methylputrescine <=> NADPH + H+ + Methylamine + 4-Aminobutyraldehyde

11333. R7785
   H2O + NADP+|NADP|Nicotinamideadenine dinucleotide phosphate|beta-Nicotinamideadenine dinucleotide phosphate|TPN|Triphosphopyridinenucleotide| + N6-Methyl-L-lysine <=> NADPH + H+ + Methylamine + L-2-Aminoadipate 6-semialdehyde

11334. R7795
   H2O + NADP+|NADP|Nicotinamideadenine dinucleotide phosphate|beta-Nicotinamideadenine dinucleotide phosphate|TPN|Triphosphopyridinenucleotide| + Abrine <=> NADPH + H+ + Methylamine + Indolepyruvate

11335. R8582
   H2O + Oxygen + Sarcosine <=> Hydrogen peroxide|H2O2|Oxydol| + Glyoxylate + Methylamine

11336. R8585
   H2O + Oxygen + Methylamine <=> Ammonia + Hydrogen peroxide|H2O2|Oxydol| + Formaldehyde

11337. R8508
   H2O + Oxygen + LysW-gamma-L-lysine <=> Ammonia + Hydrogen peroxide|H2O2|Oxydol| + LysW-gamma-L-alpha-aminoadipate 6-semialdehyde

11338. R7026
   H2O + NAD+|NAD|Nicotinamideadenine dinucleotide|DPN|Diphosphopyridinenucleotide|Nadide| + LysW-gamma-L-lysine <=> NADH|DPNH|Reducednicotinamide adenine dinucleotide| + Ammonia + H+ + LysW-gamma-L-alpha-aminoadipate 6-semialdehyde

11339. R7586
   H2O + NADP+|NADP|Nicotinamideadenine dinucleotide phosphate|beta-Nicotinamideadenine dinucleotide phosphate|TPN|Triphosphopyridinenucleotide| + LysW-gamma-L-lysine <=> NADPH + Ammonia + H+ + LysW-gamma-L-alpha-aminoadipate 6-semialdehyde

11340. R47439
   Pyridoxal phosphate + LysW-gamma-L-lysine <=> Pyridoxamine phosphate + LysW-gamma-L-alpha-aminoadipate 6-semialdehyde

11341. R47599
   S-Adenosyl-L-methionine|S-Adenosylmethionine|AdoMet|SAM| + LysW-gamma-L-alpha-aminoadipate 6-semialdehyde <=> S-Adenosyl-4-methylthio-2-oxobutanoate + LysW-gamma-L-lysine

11342. R47751
   Pyruvate + LysW-gamma-L-lysine <=> L-Alanine + LysW-gamma-L-alpha-aminoadipate 6-semialdehyde

11343. R48062
   Oxaloacetate + LysW-gamma-L-lysine <=> L-Aspartate + LysW-gamma-L-alpha-aminoadipate 6-semialdehyde

11344. R48218
   Glycine + LysW-gamma-L-alpha-aminoadipate 6-semialdehyde <=> Glyoxylate + LysW-gamma-L-lysine

11345. R48368
   Amino acid + LysW-gamma-L-alpha-aminoadipate 6-semialdehyde <=> 2-Oxo acid + LysW-gamma-L-lysine

11346. R12042
   Oxygen + 2-Oxo acid + (R)-2,3-Dihydroxypropane-1-sulfonate <=> CO2 + Carboxylate + Sulfite + D-Glyceraldehyde

11347. R6881
   H2O + NAD+|NAD|Nicotinamideadenine dinucleotide|DPN|Diphosphopyridinenucleotide|Nadide| + Dyphylline <=> NADH|DPNH|Reducednicotinamide adenine dinucleotide| + H+ + D-Glyceraldehyde + Theophylline

11348. R6042
   NAD+|NAD|Nicotinamideadenine dinucleotide|DPN|Diphosphopyridinenucleotide|Nadide| + Ligustilide <=> NADH|DPNH|Reducednicotinamide adenine dinucleotide| + H+ + Butylidenephthalide

11349. R6252
   NADH|DPNH|Reducednicotinamide adenine dinucleotide| + H+ + Butylidenephthalide <=> NAD+|NAD|Nicotinamideadenine dinucleotide|DPN|Diphosphopyridinenucleotide|Nadide| + Butylphthalide

11350. R6061
   NAD+|NAD|Nicotinamideadenine dinucleotide|DPN|Diphosphopyridinenucleotide|Nadide| + Senkyunolide <=> NADH|DPNH|Reducednicotinamide adenine dinucleotide| + H+ + Butylphthalide

11351. R6533
   NADP+|NADP|Nicotinamideadenine dinucleotide phosphate|beta-Nicotinamideadenine dinucleotide phosphate|TPN|Triphosphopyridinenucleotide| + Senkyunolide <=> NADPH + H+ + Butylphthalide

11352. R6734
   NADPH + H+ + Butylidenephthalide <=> NADP+|NADP|Nicotinamideadenine dinucleotide phosphate|beta-Nicotinamideadenine dinucleotide phosphate|TPN|Triphosphopyridinenucleotide| + Butylphthalide

11353. R9533
   Oxygen + Senkyunolide <=> Hydrogen peroxide|H2O2|Oxydol| + Butylphthalide

11354. R9807
   Hydrogen peroxide|H2O2|Oxydol| + Butylidenephthalide <=> Oxygen + Butylphthalide

11355. R8509
   H2O + Oxygen + Iminodiacetate <=> Hydrogen peroxide|H2O2|Oxydol| + Glycine + Glyoxylate

11356. R8510
   H2O + Oxygen + UDP-2,4-bis(acetamido)-2,4,6-trideoxy-beta-L-altropyranose <=> Hydrogen peroxide|H2O2|Oxydol| + UDP-2-acetamido-4-dehydro-2,6-dideoxyglucose + Acetamide

11357. R8513
   H2O + Oxygen + (S)-Mephenytoin <=> Hydrogen peroxide|H2O2|Oxydol| + Formaldehyde + Nirvanol

11358. R11540
   NADH|DPNH|Reducednicotinamide adenine dinucleotide| + Oxygen + H+ + (S)-Mephenytoin <=> H2O + NAD+|NAD|Nicotinamideadenine dinucleotide|DPN|Diphosphopyridinenucleotide|Nadide| + Formaldehyde + Nirvanol

11359. R23007
   S-Adenosyl-L-methionine|S-Adenosylmethionine|AdoMet|SAM| + Nirvanol <=> S-Adenosyl-L-homocysteine|S-Adenosylhomocysteine| + H+ + (S)-Mephenytoin

11360. R24369
   S-Adenosyl-L-homocysteine|S-Adenosylhomocysteine| + (S)-Mephenytoin <=> S-Adenosyl-L-methionine|S-Adenosylmethionine|AdoMet|SAM| + Nirvanol

11361. R26233
   5,6,7,8-Tetrahydromethanopterin|H4MPT|Tetrahydromethanopterin| + (S)-Mephenytoin <=> 5-Methyl-5,6,7,8-tetrahydromethanopterin|5-Methyltetrahydromethanopterin|5-Methyl-H4MPT| + Nirvanol

11362. R26603
   L-Homocysteine + (S)-Mephenytoin <=> L-Methionine + Nirvanol

11363. R7686
   NADPH + Ammonia + H+ + 4-Methylthio-2-oxobutanoic acid <=> H2O + NADP+|NADP|Nicotinamideadenine dinucleotide phosphate|beta-Nicotinamideadenine dinucleotide phosphate|TPN|Triphosphopyridinenucleotide| + L-Methionine

11364. R1285
   NADPH + H+ + 16-Ketoestrone <=> NADP+|NADP|Nicotinamideadenine dinucleotide phosphate|beta-Nicotinamideadenine dinucleotide phosphate|TPN|Triphosphopyridinenucleotide| + 16alpha-Hydroxyestrone

11365. R16323
   NADH|DPNH|Reducednicotinamide adenine dinucleotide| + Oxygen + H+ + Estrone <=> H2O + NAD+|NAD|Nicotinamideadenine dinucleotide|DPN|Diphosphopyridinenucleotide|Nadide| + 16alpha-Hydroxyestrone

11366. R6044
   NAD+|NAD|Nicotinamideadenine dinucleotide|DPN|Diphosphopyridinenucleotide|Nadide| + 2-Amino-2-deoxyisochorismate <=> NADH|DPNH|Reducednicotinamide adenine dinucleotide| + H+ + 3-(1-Carboxyvinyloxy)anthranilate

11367. R6541
   NADP+|NADP|Nicotinamideadenine dinucleotide phosphate|beta-Nicotinamideadenine dinucleotide phosphate|TPN|Triphosphopyridinenucleotide| + 2-Amino-2-deoxyisochorismate <=> NADPH + H+ + 3-(1-Carboxyvinyloxy)anthranilate

11368. R10825
   2 H2O + Acrylic acid + 3-(1-Carboxyvinyloxy)anthranilate <=> Hydrogen peroxide|H2O2|Oxydol| + 3-Hydroxyanthranilate + 2-Methyleneglutarate

11369. R10827
   2 H2O + Acrylic acid + 3-[(1-Carboxyvinyl)oxy]benzoate <=> Hydrogen peroxide|H2O2|Oxydol| + 3-Hydroxybenzoate + 2-Methyleneglutarate

11370. R19425
   2 NADPH + Oxygen + H+ + (Z)-But-1-ene-1,2,4-tricarboxylate <=> H2O + 2 NADP+|NADP|Nicotinamideadenine dinucleotide phosphate|beta-Nicotinamideadenine dinucleotide phosphate|TPN|Triphosphopyridinenucleotide| + HCO3-|Bicarbonate|Hydrogencarbonate|Acidcarbonate| + 2-Methyleneglutarate

11371. R131581
   (Z)-But-1-ene-1,2,4-tricarboxylate <=> CO2 + 2-Methyleneglutarate

11372. R17772
   2 NADPH + Oxygen + H+ + 2-Hydroxy-5-methyl-cis,cis-muconate <=> H2O + 2 NADP+|NADP|Nicotinamideadenine dinucleotide phosphate|beta-Nicotinamideadenine dinucleotide phosphate|TPN|Triphosphopyridinenucleotide| + HCO3-|Bicarbonate|Hydrogencarbonate|Acidcarbonate| + 2-Hydroxy-cis-hex-2,4-dienoate

11373. R18275
   2 NADPH + Oxygen + H+ + cis-3-(3-Carboxyethenyl)-3,5-cyclohexadiene-1,2-diol <=> H2O + 2 NADP+|NADP|Nicotinamideadenine dinucleotide phosphate|beta-Nicotinamideadenine dinucleotide phosphate|TPN|Triphosphopyridinenucleotide| + HCO3-|Bicarbonate|Hydrogencarbonate|Acidcarbonate| + Styrene-cis-2,3-dihydrodiol

11374. R18277
   2 NADPH + Oxygen + H+ + trans-2,3-Dihydroxycinnamate <=> H2O + 2 NADP+|NADP|Nicotinamideadenine dinucleotide phosphate|beta-Nicotinamideadenine dinucleotide phosphate|TPN|Triphosphopyridinenucleotide| + HCO3-|Bicarbonate|Hydrogencarbonate|Acidcarbonate| + 3-Vinylcatechol

11375. R18280
   2 NADPH + Oxygen + H+ + 2-Hydroxy-6-ketononatrienedioate <=> H2O + 2 NADP+|NADP|Nicotinamideadenine dinucleotide phosphate|beta-Nicotinamideadenine dinucleotide phosphate|TPN|Triphosphopyridinenucleotide| + HCO3-|Bicarbonate|Hydrogencarbonate|Acidcarbonate| + 2-Hydroxy-6-oxoocta-2,4,7-trienoate

11376. R18579
   2 NADPH + Oxygen + H+ + Traumatic acid <=> H2O + 2 NADP+|NADP|Nicotinamideadenine dinucleotide phosphate|beta-Nicotinamideadenine dinucleotide phosphate|TPN|Triphosphopyridinenucleotide| + HCO3-|Bicarbonate|Hydrogencarbonate|Acidcarbonate| + Undecylenic acid

11377. R131752
   Traumatic acid <=> CO2 + Undecylenic acid

11378. R133172
   Ammonia + Undecylenic acid <=> 11-Aminoundecanoic acid

11379. R18611
   2 NADPH + Oxygen + H+ + 2-Oxopimelate <=> H2O + 2 NADP+|NADP|Nicotinamideadenine dinucleotide phosphate|beta-Nicotinamideadenine dinucleotide phosphate|TPN|Triphosphopyridinenucleotide| + HCO3-|Bicarbonate|Hydrogencarbonate|Acidcarbonate| + Adipate semialdehyde

11380. R18613
   2 NADPH + Oxygen + H+ + 2-Oxosuberate <=> H2O + 2 NADP+|NADP|Nicotinamideadenine dinucleotide phosphate|beta-Nicotinamideadenine dinucleotide phosphate|TPN|Triphosphopyridinenucleotide| + HCO3-|Bicarbonate|Hydrogencarbonate|Acidcarbonate| + 7-Oxoheptanoic acid

11381. R11250
   NADH|DPNH|Reducednicotinamide adenine dinucleotide| + Oxygen + H+ + Cyclohexane-1-carboxylate <=> H2O + NAD+|NAD|Nicotinamideadenine dinucleotide|DPN|Diphosphopyridinenucleotide|Nadide| + 7-Oxoheptanoic acid

11382. R6047
   NAD+|NAD|Nicotinamideadenine dinucleotide|DPN|Diphosphopyridinenucleotide|Nadide| + Benzo[a]pyrene-cis-11,12-dihydrodiol <=> NADH|DPNH|Reducednicotinamide adenine dinucleotide| + H+ + 11,12-Dihydroxybenzo[a]pyrene

11383. R6549
   NADP+|NADP|Nicotinamideadenine dinucleotide phosphate|beta-Nicotinamideadenine dinucleotide phosphate|TPN|Triphosphopyridinenucleotide| + Benzo[a]pyrene-cis-11,12-dihydrodiol <=> NADPH + H+ + 11,12-Dihydroxybenzo[a]pyrene

11384. R14042
   NADPH + Oxygen + H+ + 12-Hydroxybenzo[a]pyrene <=> H2O + NADP+|NADP|Nicotinamideadenine dinucleotide phosphate|beta-Nicotinamideadenine dinucleotide phosphate|TPN|Triphosphopyridinenucleotide| + 11,12-Dihydroxybenzo[a]pyrene

11385. R14043
   NADPH + Oxygen + H+ + 11-Hydroxybenzo[a]pyrene <=> H2O + NADP+|NADP|Nicotinamideadenine dinucleotide phosphate|beta-Nicotinamideadenine dinucleotide phosphate|TPN|Triphosphopyridinenucleotide| + 11,12-Dihydroxybenzo[a]pyrene

11386. R15800
   NADH|DPNH|Reducednicotinamide adenine dinucleotide| + Oxygen + H+ + 12-Hydroxybenzo[a]pyrene <=> H2O + NAD+|NAD|Nicotinamideadenine dinucleotide|DPN|Diphosphopyridinenucleotide|Nadide| + 11,12-Dihydroxybenzo[a]pyrene

11387. R15801
   NADH|DPNH|Reducednicotinamide adenine dinucleotide| + Oxygen + H+ + 11-Hydroxybenzo[a]pyrene <=> H2O + NAD+|NAD|Nicotinamideadenine dinucleotide|DPN|Diphosphopyridinenucleotide|Nadide| + 11,12-Dihydroxybenzo[a]pyrene

11388. R6049
   NADH|DPNH|Reducednicotinamide adenine dinucleotide| + H+ + Aclacinomycin Y <=> NAD+|NAD|Nicotinamideadenine dinucleotide|DPN|Diphosphopyridinenucleotide|Nadide| + Aclacinomycin A

11389. R6557
   NADPH + H+ + Aclacinomycin Y <=> NADP+|NADP|Nicotinamideadenine dinucleotide phosphate|beta-Nicotinamideadenine dinucleotide phosphate|TPN|Triphosphopyridinenucleotide| + Aclacinomycin A

11390. R44393
   dTDP-4-oxo-2,3,6-trideoxy-D-glucose + Aclacinomycin S <=> dTDP + Aclacinomycin A

11391. R26862
   5,10-Methylenetetrahydrofolate + dUDP <=> dTDP + Dihydrofolate

11392. R26932
   dUDP + 5,10-Methylenetetrahydromethanopterin <=> dTDP + 7,8-Dihydromethanopterin

11393. R43868
   Sucrose + dTDP <=> D-Fructose + dTDP-glucose

11394. R44258
   Panose + dTDP-glucose <=> Glycogen + dTDP

11395. R42399
   UDP-glucose + Panose <=> UDP + Glycogen

11396. R42430
   UDP-glucose + Glycogen <=> UDP + Amylopectin

11397. R42837
   Glycogen + ADP-glucose <=> ADP + Amylopectin

11398. R43541
   GDP-mannose + Glycogen <=> GDP + Amylopectin

11399. R44011
   Glycogen + CDP-glucose <=> CDP + Amylopectin

11400. R43883
   CDP + Glycitin <=> CDP-glucose + Glycitein

11401. R24950
   S-Adenosyl-L-homocysteine|S-Adenosylhomocysteine| + Afrormosin <=> S-Adenosyl-L-methionine|S-Adenosylmethionine|AdoMet|SAM| + Glycitein

11402. R24967
   S-Adenosyl-L-homocysteine|S-Adenosylhomocysteine| + Glycitein <=> S-Adenosyl-L-methionine|S-Adenosylmethionine|AdoMet|SAM| + 4',6,7-Trihydroxyisoflavone

11403. R22927
   S-Adenosyl-L-methionine|S-Adenosylmethionine|AdoMet|SAM| + 4',6,7-Trihydroxyisoflavone <=> S-Adenosyl-L-homocysteine|S-Adenosylhomocysteine| + H+ + Texasin

11404. R22873
   S-Adenosyl-L-methionine|S-Adenosylmethionine|AdoMet|SAM| + 2-Phytyl-1,4-naphthoquinone <=> S-Adenosyl-L-homocysteine|S-Adenosylhomocysteine| + H+ + Phylloquinone

11405. R14606
   NADPH + Oxygen + H+ + Phylloquinone <=> H2O + NADP+|NADP|Nicotinamideadenine dinucleotide phosphate|beta-Nicotinamideadenine dinucleotide phosphate|TPN|Triphosphopyridinenucleotide| + omega-Hydroxyphylloquinone

11406. R16704
   NADH|DPNH|Reducednicotinamide adenine dinucleotide| + Oxygen + H+ + Phylloquinone <=> H2O + NAD+|NAD|Nicotinamideadenine dinucleotide|DPN|Diphosphopyridinenucleotide|Nadide| + omega-Hydroxyphylloquinone

11407. R21341
   Oxygen + 2 H+ + Phylloquinone <=> H2O + omega-Hydroxyphylloquinone

11408. R22051
   NADH|DPNH|Reducednicotinamide adenine dinucleotide| + H+ + omega-Hydroxyphylloquinone <=> H2O + NAD+|NAD|Nicotinamideadenine dinucleotide|DPN|Diphosphopyridinenucleotide|Nadide| + Phylloquinone

11409. R17382
   NADPH + Oxygen + H+ + Phylloquinone <=> H2O + NADP+|NADP|Nicotinamideadenine dinucleotide phosphate|beta-Nicotinamideadenine dinucleotide phosphate|TPN|Triphosphopyridinenucleotide| + Vitamin K1 epoxide

11410. R17547
   NADH|DPNH|Reducednicotinamide adenine dinucleotide| + Oxygen + H+ + Phylloquinone <=> H2O + NAD+|NAD|Nicotinamideadenine dinucleotide|DPN|Diphosphopyridinenucleotide|Nadide| + Vitamin K1 epoxide

11411. R6050
   NADH|DPNH|Reducednicotinamide adenine dinucleotide| + H+ + Emetamine <=> NAD+|NAD|Nicotinamideadenine dinucleotide|DPN|Diphosphopyridinenucleotide|Nadide| + o-Methylpsychotrine

11412. R6523
   NADPH + H+ + Emetamine <=> NADP+|NADP|Nicotinamideadenine dinucleotide phosphate|beta-Nicotinamideadenine dinucleotide phosphate|TPN|Triphosphopyridinenucleotide| + o-Methylpsychotrine

11413. R9177
   NAD+|NAD|Nicotinamideadenine dinucleotide|DPN|Diphosphopyridinenucleotide|Nadide| + Emetine <=> NADH|DPNH|Reducednicotinamide adenine dinucleotide| + H+ + o-Methylpsychotrine

11414. R9235
   NADP+|NADP|Nicotinamideadenine dinucleotide phosphate|beta-Nicotinamideadenine dinucleotide phosphate|TPN|Triphosphopyridinenucleotide| + Emetine <=> NADPH + H+ + o-Methylpsychotrine

11415. R9297
   Oxygen + Emetine <=> Hydrogen peroxide|H2O2|Oxydol| + o-Methylpsychotrine

11416. R9526
   Oxygen + o-Methylpsychotrine <=> Hydrogen peroxide|H2O2|Oxydol| + Emetamine

11417. R8515
   H2O + Oxygen + dTDP-3-acetamido-3,6-dideoxy-alpha-D-galactopyranose <=> Hydrogen peroxide|H2O2|Oxydol| + Acetamide + 3,6-Dideoxy-3-oxo-dTDP-D-glucose

11418. R8516
   H2O + Oxygen + (2R,3R)-3-Methylornithinyl-N6-lysine <=> Ammonia + Hydrogen peroxide|H2O2|Oxydol| + (2R,3R)-3-Methylglutamyl-5-semialdehyde-N6-lysine

11419. R7032
   H2O + NAD+|NAD|Nicotinamideadenine dinucleotide|DPN|Diphosphopyridinenucleotide|Nadide| + (2R,3R)-3-Methylornithinyl-N6-lysine <=> NADH|DPNH|Reducednicotinamide adenine dinucleotide| + Ammonia + H+ + (2R,3R)-3-Methylglutamyl-5-semialdehyde-N6-lysine

11420. R7592
   H2O + NADP+|NADP|Nicotinamideadenine dinucleotide phosphate|beta-Nicotinamideadenine dinucleotide phosphate|TPN|Triphosphopyridinenucleotide| + (2R,3R)-3-Methylornithinyl-N6-lysine <=> NADPH + Ammonia + H+ + (2R,3R)-3-Methylglutamyl-5-semialdehyde-N6-lysine

11421. R47440
   Pyridoxamine phosphate + (2R,3R)-3-Methylglutamyl-5-semialdehyde-N6-lysine <=> Pyridoxal phosphate + (2R,3R)-3-Methylornithinyl-N6-lysine

11422. R47601
   S-Adenosyl-4-methylthio-2-oxobutanoate + (2R,3R)-3-Methylornithinyl-N6-lysine <=> S-Adenosyl-L-methionine|S-Adenosylmethionine|AdoMet|SAM| + (2R,3R)-3-Methylglutamyl-5-semialdehyde-N6-lysine

11423. R47752
   Pyruvate + (2R,3R)-3-Methylornithinyl-N6-lysine <=> L-Alanine + (2R,3R)-3-Methylglutamyl-5-semialdehyde-N6-lysine

11424. R47911
   2-Oxoglutarate + (2R,3R)-3-Methylornithinyl-N6-lysine <=> L-Glutamate + (2R,3R)-3-Methylglutamyl-5-semialdehyde-N6-lysine

11425. R48063
   Oxaloacetate + (2R,3R)-3-Methylornithinyl-N6-lysine <=> L-Aspartate + (2R,3R)-3-Methylglutamyl-5-semialdehyde-N6-lysine

11426. R48220
   Glyoxylate + (2R,3R)-3-Methylornithinyl-N6-lysine <=> Glycine + (2R,3R)-3-Methylglutamyl-5-semialdehyde-N6-lysine

11427. R48370
   Amino acid + (2R,3R)-3-Methylglutamyl-5-semialdehyde-N6-lysine <=> 2-Oxo acid + (2R,3R)-3-Methylornithinyl-N6-lysine

11428. R12174
   Oxygen + 2-Oxo acid + Taurine <=> CO2 + Carboxylate + Sulfite + Aminoacetaldehyde

11429. R1648
   2-Aminomalonate semialdehyde <=> CO2 + Aminoacetaldehyde

11430. R2755
   NADPH + H+ + Glycyl-tRNA(Gly) <=> NADP+|NADP|Nicotinamideadenine dinucleotide phosphate|beta-Nicotinamideadenine dinucleotide phosphate|TPN|Triphosphopyridinenucleotide| + tRNA + Aminoacetaldehyde

11431. R6942
   H2O + NAD+|NAD|Nicotinamideadenine dinucleotide|DPN|Diphosphopyridinenucleotide|Nadide| + Tetraethylenepentamine <=> NADH|DPNH|Reducednicotinamide adenine dinucleotide| + H+ + Aminoacetaldehyde + Trientine

11432. R6057
   NADH|DPNH|Reducednicotinamide adenine dinucleotide| + H+ + Levopimaric acid <=> NAD+|NAD|Nicotinamideadenine dinucleotide|DPN|Diphosphopyridinenucleotide|Nadide| + Dihydroabietic acid

11433. R6058
   NADH|DPNH|Reducednicotinamide adenine dinucleotide| + H+ + Neoabietic acid <=> NAD+|NAD|Nicotinamideadenine dinucleotide|DPN|Diphosphopyridinenucleotide|Nadide| + Dihydroabietic acid